Novobiocin biosynthesis in Microcoleus sp. PCC 7113
Subsystem of Path2Models BMID000000142283, a genome-scale metabolic model of Microcoleus sp. PCC 7113. It holds 1 reaction and 2 genes.
The model assigns no subsystems; reactions are grouped by the KEGG pathway of their KEGG reaction, so a group may be only a fragment of its pathway. Arrows are two-way because the pipeline did not curate directions.

- 2-oxoglutarate + L-tyrosine zwitterion <-> 3-(4-hydroxyphenyl)pyruvate + L-glutamate in the intracellular. L-tyrosine:2-oxoglutarate aminotransferase (EC 2.6.1.1, 2.6.1.5, 2.6.1.57, 2.6.1.9), encoded by Mic7113_0013 or Mic7113_4125. KEGG R00734.

Genes: Mic7113_0013, Mic7113_4125